Lactobacillus plantarum strain NRCC1 (Tjmoutinho/Lactobacillus): Nicotinate and nicotinamide metabolism
Organism: Lactiplantibacillus plantarum
8 reactions and 9 genes.
The model file names no subsystems; reactions are grouped by the subsystem or pathway that their identifiers have in BiGG, VMH, KEGG or MetaCyc, so a group may be only a fragment of its pathway.

1. Nicotinamide amidohydrolase (rxn00938_c), EC 3.5.1.19, 3.5.1.4
   H2O + Nicotinamide → NH3 + Niacin  (cytosol)
   Genes: 1590_._263_._peg_._2118

2. Nicotinate D-ribonucleotide:diphosphate phosphoribosyltransferase (rxn01265_c), EC 2.4.2.11
   PPi + Nicotinate ribonucleotide ⇌ PRPP + Niacin  (cytosol)
   Genes: 1590_._263_._peg_._2253 or 1590_._263_._peg_._486

3. Nicotinate-nucleotide:pyrophosphate phosphoribosyltransferase (carboxylating) (rxn02402_c), EC 2.4.2.19
   H+ + PRPP + Quinolinate → CO2 + PPi + Nicotinate ribonucleotide  (cytosol)
   Genes: 1590_._263_._peg_._925

4. ATP:nicotinamide-nucleotide adenylyltransferase (rxn02155_c), EC 2.7.7.1, 2.7.7.18
   ATP + Nicotinate ribonucleotide ⇌ PPi + Deamido-NAD  (cytosol)
   Genes: 1590_._263_._peg_._1222 or 1590_._263_._peg_._1222

5. deamido-NAD+:ammonia ligase (AMP-forming) (rxn00138_c), EC 6.3.1.5, 6.3.5.1
   ATP + NH3 + Deamido-NAD → NAD + PPi + AMP + 2 H+  (cytosol)
   Genes: 1590_._263_._peg_._487

6. ATP:N-ribosylnicotinamide 5'-phosphotransferase (rxn01671_c), EC 2.7.1.22
   ATP + N-Ribosylnicotinamide ⇌ ADP + H+ + Nicotinamide ribonucleotide  (cytosol)
   Genes: 1590_._263_._peg_._1664 or 1590_._263_._peg_._697

7. ATP:nicotinamide-nucleotide adenylyltransferase (rxn00105_c), EC 2.7.7.1, 2.7.7.18
   ATP + Nicotinamide ribonucleotide ⇌ NAD + PPi  (cytosol)
   Genes: 1590_._263_._peg_._1222

8. ATP:NAD+ 2'-phosphotransferase (rxn00077_c), EC 2.7.1.23
   ATP + NAD ⇌ NADP + ADP + H+  (cytosol)
   Genes: 1590_._263_._peg_._1828